GCA_001025215.1 (dienerlab/2026_strain_course): Calvin-Benson-Bassham cycle
Organism: an organism or community that the file does not name
21 reactions and 7 genes.

1. D-fructose-1,6-bisphosphate D-glyceraldehyde-3-phosphate-lyase (glycerone-phosphate-forming), EC 4.1.2.13
   D-fructose-1,6-bisphosphate ⇌ Glycerone-phosphate + Glyceraldehyde3-phosphate  (cytosol)
   Genes: AP012330_1_55

2. D-glyceraldehyde-3-phosphate aldose-ketose-isomerase, EC 5.3.1.1
   Glyceraldehyde3-phosphate ⇌ Glycerone-phosphate  (cytosol)
   Genes: AP012330_1_930

3. Sedoheptulose 1,7-bisphosphate D-glyceraldehyde-3-phosphate-lyase, EC 4.1.2.13
   Sedoheptulose 1,7-bisphosphate ⇌ D-Erythrose4-phosphate + Glycerone-phosphate  (cytosol)
   Genes: AP012330_1_55

4. D-Fructose 1-phosphate D-glyceraldehyde-3-phosphate-lyase, EC 4.1.2.13
   D-fructose-1-phosphate ⇌ Glycerone-phosphate + D-Glyceraldehyde  (cytosol)
   Genes: AP012330_1_55

5. beta-D-fructose-1,6-bisphosphate D-glyceraldehyde-3-phosphate-lyase (glycerone-phosphate-forming), EC 4.1.2.13
   1,6-di-O-phosphonato-beta-D-fructofuranose ⇌ Glycerone-phosphate + Glyceraldehyde3-phosphate  (cytosol)
   Genes: AP012330_1_55

6. D-Glyceraldehyde-3-phosphate:NAD+ oxidoreductase(phosphorylating), EC 1.2.1.12
   Phosphate + NAD + Glyceraldehyde3-phosphate ⇌ H+ + NADH + 1,3-Bisphospho-D-glycerate  (cytosol)
   Genes: AP012330_1_1239

7. D-Glyceraldehyde-3-phosphate:NADP+ oxidoreductase(phosphorylating), EC 1.2.1.13
   H+ + NADPH + 1,3-Bisphospho-D-glycerate → Phosphate + NADP + Glyceraldehyde3-phosphate  (cytosol)
   Genes: AP012330_1_1239

8. D-Fructose 6-phosphate:D-glyceraldehyde-3-phosphate glycolaldehyde transferase, EC 2.2.1.1
   D-fructose-6-phosphate + Glyceraldehyde3-phosphate ⇌ D-Erythrose4-phosphate + D-Xylulose5-phosphate  (cytosol)
   Genes: AP012330_1_938

9. D-Ribulose-5-phosphate 3-epimerase, EC 5.1.3.1
   D-Ribulose5-phosphate ⇌ D-Xylulose5-phosphate  (cytosol)
   Genes: AP012330_1_980

10. Sedoheptulose-7-phosphate:D-glyceraldehyde-3-phosphate glycolaldehyde transferase, EC 2.2.1.1
   Glyceraldehyde3-phosphate + Sedoheptulose7-phosphate ⇌ ribose-5-phosphate + D-Xylulose5-phosphate  (cytosol)
   Genes: AP012330_1_938

11. D-ribose-5-phosphate aldose-ketose-isomerase, EC 5.3.1.6
   ribose-5-phosphate ⇌ D-Ribulose5-phosphate  (cytosol)
   Genes: AP012330_1_365

12. D-ribose-5-phosphate aldose-ketose-isomerase, EC 5.3.1.6
   alpha-D-Ribose 5-phosphate ⇌ D-Ribulose5-phosphate  (cytosol)
   Genes: AP012330_1_365

13. sedoheptulose-7-phosphate:D-glyceraldehyde-3-phosphate glycolaldehydetransferase, EC 2.2.1.1
   ribose-5-phosphate + Aminofructose 6-phosphate ⇌ Sedoheptulose7-phosphate + Iminoerythrose 4-phosphate  (cytosol)
   Genes: AP012330_1_938

14. D-Sedoheptulose-7-phosphate:thiamin diphosphate glycolaldehydetransferase, EC 2.2.1.1
   TPP + Sedoheptulose7-phosphate ⇌ ribose-5-phosphate + 2-(1,2-Dihydroxyethyl)-TPP  (cytosol)
   Genes: AP012330_1_938

15. D-xylulose-5-phosphate:thiamin diphosphate glycolaldehydetransferase, EC 2.2.1.1
   TPP + D-Xylulose5-phosphate ⇌ Glyceraldehyde3-phosphate + 2-(1,2-Dihydroxyethyl)-TPP  (cytosol)
   Genes: AP012330_1_938

16. Sedoheptulose-7-phosphate:D-glyceraldehyde-3-phosphate glycolaldehyde transferase, EC 2.2.1.1
   Glyceraldehyde3-phosphate + Sedoheptulose7-phosphate ⇌ D-Xylulose5-phosphate + alpha-D-Ribose 5-phosphate  (cytosol)
   Genes: AP012330_1_938

17. beta-D-Fructose 6-phosphate:D-glyceraldehyde-3-phosphate glycolaldehyde transferase, EC 2.2.1.1
   Glyceraldehyde3-phosphate + 6-O-phosphonato-beta-D-fructofuranose ⇌ D-Erythrose4-phosphate + D-Xylulose5-phosphate  (cytosol)
   Genes: AP012330_1_938

18. sedoheptulose-7-phosphate:D-glyceraldehyde-3-phosphate glycolaldehydetransferase, EC 2.2.1.1
   Aminofructose 6-phosphate + alpha-D-Ribose 5-phosphate ⇌ Sedoheptulose7-phosphate + Iminoerythrose 4-phosphate  (cytosol)
   Genes: AP012330_1_938

19. D-Sedoheptulose-7-phosphate:thiamin diphosphate glycolaldehydetransferase, EC 2.2.1.1
   TPP + Sedoheptulose7-phosphate ⇌ 2-(1,2-Dihydroxyethyl)-TPP + alpha-D-Ribose 5-phosphate  (cytosol)
   Genes: AP012330_1_938

20. ATP:3-phospho-D-glycerate 1-phosphotransferase, EC 2.7.2.3
   ATP + 3-Phosphoglycerate ⇌ ADP + 1,3-Bisphospho-D-glycerate  (cytosol)
   Genes: AP012330_1_929

21. Ribulose Phosphate 3 Epimerase, EC 5.1.3.1
   L-ribulose-5-phosphate ⇌ L-Xylulose 5-phosphate  (cytosol)
   Genes: AP012330_1_980